One subsystem of PR_LR_Cellulose (itsamit/BovineGut), a genome-scale metabolic model of an organism or community that the file does not name: 3 reactions and 4 genes.
The model file names no subsystems; reactions are grouped by the subsystem or pathway that their identifiers have in BiGG, VMH, KEGG or MetaCyc, so a group may be only a fragment of its pathway.

1. dimethylallyl-diphosphate:leachianone-G 2''-dimethylallyltransferase, EC 2.5.1.71
   Leachianone G + DMAPP <=> Sophoraflavanone G + PPi + H+  (c0lr)
   Genes: fig|6666666.1104740.peg.2206

2. dimethylallyl-diphosphate:leachianone-G 2''-dimethylallyltransferase, EC 2.5.1.71
   Leachianone G + DMAPP <=> Sophoraflavanone G + PPi + H+  (c0pr)
   Genes: fig|6666666.670881.peg.1752 or fig|6666666.670881.peg.727

3. dimethylallyl-diphosphate:naringenin 8-dimethylallyltransferase, EC 2.5.1.70
   Naringenin + DMAPP <=> Flavaprenin + PPi + H+  (c0pr)
   Genes: fig|6666666.670881.peg.1429

Subsystem: sophoraflavanone G biosynthesis